Organism: Homo sapiens
Category: Metabolic

Description
A triglyceride (TG, triacylglycerol, TAG, or triacylglyceride) is an ester derived from glycerol and three fatty acids. Triglycerides are the main constituents of body fat in humans and other animals, as well as vegetable fat. They are also present in the blood to enable the bidirectional transference of adipose fat and blood glucose from the liver, and are a major component of human skin oils. (Wikipedia) De novo biosynthesis of triglycerides is also known as the phosphatidic acid pathway, and it is mainly associated with the liver and adipose tissue. All membrane-localized enzymes are coloured dark green in the image. First, dihydroxyacetone phosphate (or glycerone phosphate) from glycolysis is used by the cytosolic enzyme glycerol-3-phosphate dehydrogenase [NAD(+)] to synthesize sn-glycerol 3-phosphate. Second, the mitochondrial outer membrane enzyme glycerol-3-phosphate acyltransferase esterifies an acyl-group to the sn-1 position of sn-glycerol 3-phosphate to form 1-acyl-sn-glycerol 3-phosphate (lysophosphatidic acid or LPA). The next three steps are localized to the endoplasmic reticulum membrane. The enzyme 1-acyl-sn-glycerol-3-phosphate acyltransferase converts LPA into phosphatidic acid (1,2-diacyl-sn-glycerol 3-phosphate) by esterifying an acyl-group to the sn-2 position of the glycerol backbone. Next, magnesium-dependent phosphatidate phosphatase catalyzes the conversion of phosphatidic acid into diacylglycerol. Last, the enzyme diacylglycerol O-acyltransferase synthesizes triacylglycerol from diacylglycerol and a fatty acyl-CoA.

Reactions
1. NADH + Dihydroxyacetone phosphate + Hydrogen Ion => NAD + Glycerol 3-phosphate; enzyme: Glycerol-3-phosphate dehydrogenase [NAD(+)], cytoplasmic (GPD1)
2. Anteisopentacosanoyl-CoA + Glycerol 3-phosphate => Coenzyme A + LPA(a-25:0/0:0); enzyme: Glycerol-3-phosphate acyltransferase 1, mitochondrial (GPAM)
3. LPA(a-25:0/0:0) + Anteisopentacosanoyl-CoA => Coenzyme A + PA(a-25:0/a-25:0); enzyme: 1-acyl-sn-glycerol-3-phosphate acyltransferase alpha (AGPAT1)
4. Water + PA(a-25:0/a-25:0) => DG(a-25:0/a-25:0/0:0) + Phosphate; enzyme: Phosphatidate phosphatase LPIN1 (LPIN1)
5. DG(a-25:0/a-25:0/0:0) + Anteisoheptadecanoyl-CoA => Coenzyme A + TG(a-25:0/a-25:0/a-17:0); enzyme: Diacylglycerol O-acyltransferase 1 (DGAT1)

Linked pathways
Glycolysis via Dihydroxyacetone phosphate

Proteins
Glycerol-3-phosphate acyltransferase 1, mitochondrial (GPAM, Q9HCL2); Glycerol-3-phosphate dehydrogenase [NAD(+)], cytoplasmic (GPD1, P21695); 1-acyl-sn-glycerol-3-phosphate acyltransferase alpha (AGPAT1, Q99943); Diacylglycerol O-acyltransferase 1 (DGAT1, O75907); Phosphatidate phosphatase LPIN1 (LPIN1, Q14693)

Metabolites
Anteisoheptadecanoyl-CoA; Anteisopentacosanoyl-CoA; Coenzyme A; DG(a-25:0/a-25:0/0:0); Dihydroxyacetone phosphate; Glycerol 3-phosphate; Hydrogen Ion; LPA(a-25:0/0:0); NAD; NADH; PA(a-25:0/a-25:0); Phosphate; TG(a-25:0/a-25:0/a-17:0); Water

References
PMID 18238778, PMID 21873652, PMID 16214399, PMID 8944226, PMID 24549054, PMID 7772607, PMID 14702039, PMID 17974005

Pathway: De Novo Triacylglycerol Biosynthesis TG(a-25:0/a-25:0/a-17:0) (SMP0039243, PW040147)